Lactobacillus sp. UMNPBX7 (Tjmoutinho/Lactobacillus): Pentose phosphate pathway
Organism: Lactobacillus sp. UMNPBX7
15 reactions and 20 genes.
The model file names no subsystems; reactions are grouped by the subsystem or pathway that their identifiers have in BiGG, VMH, KEGG or MetaCyc, so a group may be only a fragment of its pathway.

- ATP + D-Ribose <-> ADP + H+ + ribose-5-phosphate in the cytosol. ATP:D-ribose 5-phosphotransferase (EC 2.7.1.15), encoded by 2042040_._3_._peg_._1822 or 2042040_._3_._peg_._705.
- ATP + ribose-5-phosphate <-> AMP + H+ + PRPP in the cytosol. ATP:D-ribose-5-phosphate diphosphotransferase (EC 2.7.6.1), encoded by 2042040_._3_._peg_._1406 or 2042040_._3_._peg_._799.
- Ribose 1-phosphate <-> ribose-5-phosphate in the cytosol. D-Ribose 1,5-phosphomutase (EC 5.4.2.2, 5.4.2.7), encoded by (2042040_._3_._peg_._1532 or 2042040_._3_._peg_._1860) or 2042040_._3_._peg_._884.
- ATP + 2-keto-3-deoxygluconate <-> ADP + H+ + 2-Keto-3-deoxy-6-phosphogluconate in the cytosol. ATP:2-dehydro-3-deoxy-D-gluconate 6-phosphotransferase (EC 2.7.1.178, 2.7.1.45), encoded by 2042040_._3_._peg_._1413 or 2042040_._3_._peg_._1808.
- deoxyribose-1-phosphate <-> deoxyribose-5-phosphate in the cytosol. 2-Deoxy-D-ribose 1-phosphate 1,5-phosphomutase (EC 5.4.2.7), encoded by 2042040_._3_._peg_._1532 or 2042040_._3_._peg_._1860.
- deoxyribose-5-phosphate <-> Acetaldehyde + Glyceraldehyde3-phosphate in the cytosol. 2-deoxy-D-ribose-5-phosphate acetaldehyde-lyase (D-glyceraldehyde-3-phosphate-forming) (EC 4.1.2.4), encoded by 2042040_._3_._peg_._1533 or 2042040_._3_._peg_._259.
- Glyceraldehyde3-phosphate + Sedoheptulose7-phosphate -> ribose-5-phosphate + D-Xylulose5-phosphate in the cytosol. Sedoheptulose-7-phosphate:D-glyceraldehyde-3-phosphate glycolaldehyde transferase (EC 2.2.1.1), no gene assigned.
- D-Ribulose5-phosphate <-> D-Xylulose5-phosphate in the cytosol. D-Ribulose-5-phosphate 3-epimerase (EC 5.1.3.1), encoded by 2042040_._3_._peg_._1461 or 2042040_._3_._peg_._516.
- Phosphate + D-Xylulose5-phosphate -> H2O + Glyceraldehyde3-phosphate + Acetylphosphate in the cytosol. D-Xylulose 5-phosphate D-glyceraldehyde-3-phosphate-lyase (adding phosphate; acetyl-phosphate-forming) (EC 4.1.2.22, 4.1.2.9), encoded by 2042040_._3_._peg_._609.
- ADP + H+ + deoxyribose-5-phosphate <-> ATP + Thyminose in the cytosol. Deoxyribokinase (EC 2.7.1.15), encoded by 2042040_._3_._peg_._1822 or 2042040_._3_._peg_._705.
- ATP + GLCN <-> ADP + H+ + 6-Phospho-D-gluconate in the cytosol. ATP:D-Gluconate 6-phosphotransferase (EC 2.7.1.12), encoded by (2042040_._3_._peg_._1235 or 2042040_._3_._peg_._1302) or (2042040_._3_._peg_._1235 or 2042040_._3_._peg_._1302).
- NADP + 6-Phospho-D-gluconate -> NADPH + CO2 + D-Ribulose5-phosphate in the cytosol. 6-Phospho-D-gluconate:NADP+ 2-oxidoreductase (decarboxylating) (EC 1.1.1.351, 1.1.1.44), encoded by 2042040_._3_._peg_._31.
- D-Ribulose5-phosphate -> ribose-5-phosphate in the cytosol. D-ribose-5-phosphate aldose-ketose-isomerase (EC 5.3.1.6), no gene assigned.
- NADP + beta-D-Glucose 6-phosphate <-> NADPH + H+ + 6-phospho-D-glucono-1-5-lactone in the cytosol. beta-D-Glucose-6-phosphate:NADP+ 1-oxoreductase (EC 1.1.1.49), encoded by 2042040_._3_._peg_._32.
- H2O + 6-phospho-D-glucono-1-5-lactone -> H+ + 6-Phospho-D-gluconate in the cytosol. 6-Phospho-D-glucono-1,5-lactone lactonohydrolase (EC 3.1.1.31), encoded by 2042040_._3_._peg_._12 or 2042040_._3_._peg_._767.

Genes: 2042040_._3_._peg_._1822, 2042040_._3_._peg_._705, 2042040_._3_._peg_._1413, 2042040_._3_._peg_._1808, 2042040_._3_._peg_._1461, 2042040_._3_._peg_._516, 2042040_._3_._peg_._12, 2042040_._3_._peg_._767, 2042040_._3_._peg_._1532, 2042040_._3_._peg_._1860, 2042040_._3_._peg_._1533, 2042040_._3_._peg_._259, 2042040_._3_._peg_._1406, 2042040_._3_._peg_._799, 2042040_._3_._peg_._31, 2042040_._3_._peg_._609, 2042040_._3_._peg_._1235, 2042040_._3_._peg_._1302, 2042040_._3_._peg_._32, 2042040_._3_._peg_._884